A KEGG organism pathway
Organism: Bifidobacterium catenulatum DSM 16992 = JCM 1194 = LMG 11043 (Prokaryotes > Bacteria > Actinomycetota > Bifidobacterium)
The steps and any description are KEGG's general ones. This genome's genes are matched to them by orthology.
Only part of this genome's gene assignments is listed here.

Reactions
  Acetaldehyde => Acetyl-CoA. Acetaldehyde + CoA + NAD+ <=> Acetyl-CoA + NADH + H+ (R00228, EC 1.2.1.10). Catalysed by acetaldehyde dehydrogenase / alcohol dehydrogenase: BBCT_0307.
  2-Carboxy-2,5-dihydro-5-oxofuran-2-acetate => 2-Oxo-2,3-dihydrofuran-5-acetate. 2-Carboxy-2,5-dihydro-5-oxofuran-2-acetate <=> 2-Oxo-2,3-dihydrofuran-5-acetate + CO2 (R03470, EC 4.1.1.44). Catalysed by 4-carboxymuconolactone decarboxylase: BBCT_0911.
  1-Hydroxymethylnaphthalene => 1-Naphthaldehyde. 1-Hydroxymethylnaphthalene + NAD+ <=> 1-Naphthaldehyde + NADH + H+ (R06917, EC 1.1.1.1). Catalysed by acetaldehyde dehydrogenase / alcohol dehydrogenase: BBCT_0307.
  (2-Naphthyl)methanol => 2-Naphthaldehyde. (2-Naphthyl)methanol + NAD+ <=> 2-Naphthaldehyde + NADH + H+ (R06927, EC 1.1.1.1). Catalysed by acetaldehyde dehydrogenase / alcohol dehydrogenase: BBCT_0307.

The pathway described above: Degradation of aromatic compounds - Bifidobacterium catenulatum DSM 16992 = JCM 1194 = LMG 11043
KEGG pathway bcat01220
Class: Pathway map

Microorganisms are known to be capable of degrading diverse chemical substances including man-made chemicals in the environment that are mostly aromatic compounds. This diagram illustrates combination patterns of reaction modules for biodegradation of aromatic compounds, consisting of three main types of ring dihydroxylation modules, followed by meta- or ortho-cleavage modules, together with an optional preprocessing module for converting methyl group to carboxyl group on the aromatic ring.
